PWY-8425 in an organism or community that the file does not name
Subsystem of Mada85 (Talon-Jost/SynCom), a genome-scale metabolic model of an organism or community that the file does not name. It holds 15 reactions and 13 genes.

1. Acetyl-CoA:acetyl-CoA C-acetyltransferase, EC 2.3.1.16, 2.3.1.9
   2 Acetyl-CoA <-> CoA + Acetoacetyl-CoA  (cytosol)
   Genes: gnl_DSMZ_unitig_0_quiver_consensus_118994_117825 or gnl_DSMZ_unitig_0_quiver_consensus_1453431_1452274 or gnl_DSMZ_unitig_0_quiver_consensus_1499749_1500939 or gnl_DSMZ_unitig_0_quiver_consensus_3282040_3280847 or gnl_DSMZ_unitig_0_quiver_consensus_40658_41860 or gnl_DSMZ_unitig_0_quiver_consensus_521762_522949

2. (R)-3-Hydroxybutanoyl-CoA:NADP+ oxidoreductase, EC 1.1.1.36
   H+ + NADPH + Acetoacetyl-CoA -> NADP + (R)-3-Hydroxybutanoyl-CoA  (cytosol)
   Genes: gnl_DSMZ_unitig_0_quiver_consensus_3280824_3278668 or gnl_DSMZ_unitig_0_quiver_consensus_41899_44052

3. (3R)-3-Hydroxybutanoyl-CoA hydro-lyase, EC 4.2.1.55
   (R)-3-Hydroxybutanoyl-CoA <-> H2O + Crotonyl-CoA  (cytosol)
   Genes: gnl_DSMZ_unitig_0_quiver_consensus_893331_894056

4. (S)-3-Hydroxybutanoyl-CoA hydro-lyase, EC 4.2.1.55
   (S)-3-Hydroxybutyryl-CoA <-> H2O + Crotonyl-CoA  (cytosol)
   Genes: gnl_DSMZ_unitig_0_quiver_consensus_893331_894056

5. rxn03874, EC 4.2.1.55
   H2O + H+ + Crotonyl-CoA <-> 3-Hydroxybutanoyl-CoA  (cytosol)
   Genes: gnl_DSMZ_unitig_0_quiver_consensus_893331_894056

6. ethylmalonyl-CoA:NADP+ oxidoreductase (decarboxylating), EC 1.3.1.85
   5 H+ + CO2 + NADPH + Crotonyl-CoA -> NADP + Ethylmalonyl-CoA  (cytosol)
   Genes: gnl_DSMZ_unitig_0_quiver_consensus_869636_868491

7. (S)-3-Hydroxybutanoyl-CoA:NADP+ oxidoreductase, EC 1.1.1.36
   2 H+ + NADPH + Acetoacetyl-CoA -> NADP + 3-Hydroxybutanoyl-CoA  (cytosol)
   Genes: gnl_DSMZ_unitig_0_quiver_consensus_3280824_3278668 or gnl_DSMZ_unitig_0_quiver_consensus_41899_44052 or gnl_DSMZ_unitig_0_quiver_consensus_2365080_2365853

8. 3_Hydroxybutyryl_CoA_reductase, EC 1.1.1.36
   NAD + M_3_Hydroxybutyryl_CoA <-> 2 H+ + NADH + Acetoacetyl-CoA  (cytosol)
   Genes: gnl_DSMZ_unitig_0_quiver_consensus_3280824_3278668 or gnl_DSMZ_unitig_0_quiver_consensus_41899_44052

9. butanoyl-CoA:acetyl-CoA C-butanoyltransferase, EC 2.3.1.9, 2.3.1.16
   Acetyl-CoA + Butyryl-CoA <-> CoA + 3-Oxohexanoyl-CoA  (cytosol)
   Genes: gnl_DSMZ_unitig_0_quiver_consensus_1499749_1501008 or gnl_DSMZ_unitig_0_quiver_consensus_2292460_2293506

10. (3R)-3-Hydroxyacyl-CoA:NADP+ oxidoreductase, EC 1.1.1.36
   H+ + NADPH + 3-Oxohexanoyl-CoA <-> NADP + (R)-Hydroxyhexanoyl-CoA  (cytosol)
   Genes: gnl_DSMZ_unitig_0_quiver_consensus_3280824_3278668 or gnl_DSMZ_unitig_0_quiver_consensus_41899_44052

11. (3R)-3-Hydroxyacyl-CoA:NADP+ oxidoreductase, EC 1.1.1.36
   NADP + (R)-3-Hydroxyacyl-CoA <-> H+ + NADPH + 3-Oxoacyl-CoA  (cytosol)
   Genes: gnl_DSMZ_unitig_0_quiver_consensus_3280824_3278668 or gnl_DSMZ_unitig_0_quiver_consensus_41899_44052

12. (3R)-3-Hydroxyacyl-CoA:NADP+ oxidoreductase, EC 1.1.1.36
   H+ + NADPH + 3-Oxodecanoyl-CoA <-> NADP + (R)-Hydroxydecanoyl-CoA  (cytosol)
   Genes: gnl_DSMZ_unitig_0_quiver_consensus_3280824_3278668 or gnl_DSMZ_unitig_0_quiver_consensus_41899_44052

13. (R)-Hydroxyacyl-CoA:NADP oxidoreductase, EC 1.1.1.36
   H+ + NADPH + 3-Oxododecanoyl-CoA <-> NADP + (R)-3-Hydroxydodecanoyl-CoA  (cytosol)
   Genes: gnl_DSMZ_unitig_0_quiver_consensus_3280824_3278668 or gnl_DSMZ_unitig_0_quiver_consensus_41899_44052

14. (3R)-3-Hydroxyacyl-CoA:NADP+ oxidoreductase, EC 1.1.1.36
   H+ + NADPH + 3-Oxotetradecanoyl-CoA <-> NADP + (R)-3-hydroxytetradecanoyl-coa  (cytosol)
   Genes: gnl_DSMZ_unitig_0_quiver_consensus_3280824_3278668 or gnl_DSMZ_unitig_0_quiver_consensus_41899_44052

15. (3R)-3-Hydroxyacyl-CoA:NADP+ oxidoreductase, EC 1.1.1.36
   H+ + NADPH + 3-Oxooctanoyl-CoA <-> NADP + (R)-Hydroxyoctanoyl-CoA  (cytosol)
   Genes: gnl_DSMZ_unitig_0_quiver_consensus_3280824_3278668 or gnl_DSMZ_unitig_0_quiver_consensus_41899_44052